A KEGG organism pathway
Organism: Ostrinia furnacalis (Asian corn borer) (Eukaryotes > Animals > Insects > Lepidoptera) (part 5 of 10)
Projected from a reference pathway through KEGG orthologs, so not all of it need apply to this organism.

## Reaction sequence 70
Step 3: N-Carbamoyl-L-aspartate <=> (S)-Dihydroorotate. (S)-Dihydroorotate + H2O <=> N-Carbamoyl-L-aspartate (R01993, EC 3.5.2.3). Catalysed by carbamoyl-phosphate synthase / aspartate carbamoyltransferase / dihydroorotase: rudimentary.
Step 4: (S)-Dihydroorotate <=> Orotate. (S)-Dihydroorotate + Quinone <=> Orotate + Hydroquinone (R01868, EC 1.3.5.2). Catalysed by dihydroorotate dehydrogenase: Dhod (114357195).
Step 5: Orotate + 5-Phospho-alpha-D-ribose 1-diphosphate <=> Orotidine 5'-phosphate. Orotidine 5'-phosphate + Diphosphate <=> Orotate + 5-Phospho-alpha-D-ribose 1-diphosphate (R01870, EC 2.4.2.10). Catalysed by uridine monophosphate synthetase: 114354798, 114360266.
Step 6: Orotidine 5'-phosphate <=> UMP. Orotidine 5'-phosphate <=> UMP + CO2 (R00965, EC 4.1.1.23). Catalysed by uridine monophosphate synthetase: 114354798, 114360266.

## Reaction sequence 71 (genes listed for only part of it)
Step 1: (25S)-3alpha,7alpha,12alpha-Trihydroxy-5beta-cholestan-26-oyl-CoA <=> (24E)-3alpha,7alpha,12alpha-Trihydroxy-5beta-cholest-24-enoyl-CoA. Reaction R08735. No gene is listed for this step.
Step 2: (24E)-3alpha,7alpha,12alpha-Trihydroxy-5beta-cholest-24-enoyl-CoA <=> (24R,25R)-3alpha,7alpha,12alpha,24-Tetrahydroxy-5beta-cholestanoyl-CoA. (24R,25R)-3alpha,7alpha,12alpha,24-Tetrahydroxy-5beta-cholestanoyl-CoA <=> (24E)-3alpha,7alpha,12alpha-Trihydroxy-5beta-cholest-24-enoyl-CoA + H2O (R04813, EC 4.2.1.107). Catalysed by (3R)-3-hydroxyacyl-CoA dehydrogenase / 3a,7a,12a-trihydroxy-5b-cholest-24-enoyl-CoA hydratase / enoyl-CoA hydratase 2: 114351201.
Step 3: (24R,25R)-3alpha,7alpha,12alpha,24-Tetrahydroxy-5beta-cholestanoyl-CoA <=> 3alpha,7alpha,12alpha-Trihydroxy-5beta-24-oxocholestanoyl-CoA. (24R,25R)-3alpha,7alpha,12alpha,24-Tetrahydroxy-5beta-cholestanoyl-CoA + NAD+ <=> 3alpha,7alpha,12alpha-Trihydroxy-5beta-24-oxocholestanoyl-CoA + NADH + H+ (R04812, EC 1.1.1.-). Catalysed by (3R)-3-hydroxyacyl-CoA dehydrogenase / 3a,7a,12a-trihydroxy-5b-cholest-24-enoyl-CoA hydratase / enoyl-CoA hydratase 2: 114351201.
Step 4: 3alpha,7alpha,12alpha-Trihydroxy-5beta-24-oxocholestanoyl-CoA <=> Choloyl-CoA. Propanoyl-CoA + Choloyl-CoA <=> CoA + 3alpha,7alpha,12alpha-Trihydroxy-5beta-24-oxocholestanoyl-CoA (R03719, EC 2.3.1.176). Catalysed by sterol carrier protein 2: 114355366, 114355367, ScpX.
Step 5: New starting compound: (25S)-3alpha,7alpha-Dihydroxy-5beta-cholestanoyl-CoA <=> (24E)-3alpha,7alpha-Dihydroxy-5beta-cholest-24-enoyl-CoA. Reaction R08740. No gene is listed for this step.
Step 6: (24E)-3alpha,7alpha-Dihydroxy-5beta-cholest-24-enoyl-CoA <=> (24R,25R)-3alpha,7alpha,24-Trihydroxy-5beta-cholestanoyl-CoA. (24E)-3alpha,7alpha-Dihydroxy-5beta-cholest-24-enoyl-CoA + H2O <=> (24R,25R)-3alpha,7alpha,24-Trihydroxy-5beta-cholestanoyl-CoA (R04809, EC 4.2.1.107). Catalysed by (3R)-3-hydroxyacyl-CoA dehydrogenase / 3a,7a,12a-trihydroxy-5b-cholest-24-enoyl-CoA hydratase / enoyl-CoA hydratase 2: 114351201.
Step 7: (24R,25R)-3alpha,7alpha,24-Trihydroxy-5beta-cholestanoyl-CoA <=> 3alpha,7alpha-Dihydroxy-5beta-24-oxocholestanoyl-CoA. (24R,25R)-3alpha,7alpha,24-Trihydroxy-5beta-cholestanoyl-CoA + NAD+ <=> 3alpha,7alpha-Dihydroxy-5beta-24-oxocholestanoyl-CoA + NADH + H+ (R04810, EC 1.1.1.-). Catalysed by (3R)-3-hydroxyacyl-CoA dehydrogenase / 3a,7a,12a-trihydroxy-5b-cholest-24-enoyl-CoA hydratase / enoyl-CoA hydratase 2: 114351201.
Step 8: 3alpha,7alpha-Dihydroxy-5beta-24-oxocholestanoyl-CoA <=> Chenodeoxycholoyl-CoA. Propanoyl-CoA + Chenodeoxycholoyl-CoA <=> CoA + 3alpha,7alpha-Dihydroxy-5beta-24-oxocholestanoyl-CoA (R04811, EC 2.3.1.176). Catalysed by sterol carrier protein 2: 114355366, 114355367, ScpX.

## Reaction sequence 72 (genes listed for only part of it)
Step 1: L-Glutamyl-tRNA(Glu) <=> (S)-4-Amino-5-oxopentanoate. Reaction R04109. No gene is listed for this step.
Step 2: (S)-4-Amino-5-oxopentanoate <=> 5-Aminolevulinate. Reaction R02272. No gene is listed for this step.
Step 3: 5-Aminolevulinate <=> Porphobilinogen. Reaction R00036. No gene is listed for this step.
Step 4: Porphobilinogen <=> Hydroxymethylbilane. Reaction R00084 (l(3)02640), as in step 5 of reaction sequence 67.
Step 5: Hydroxymethylbilane <=> Uroporphyrinogen III. Reaction R03165 (Uros1), as in step 6 of reaction sequence 67.
Step 6: Uroporphyrinogen III <=> Coproporphyrinogen III. Reaction R03197 (Urod), as in step 7 of reaction sequence 67.
Step 7: Coproporphyrinogen III <=> Coproporphyrin III. Coproporphyrinogen III + 3 Oxygen <=> Coproporphyrin III + 3 Hydrogen peroxide (R04178, EC 1.3.3.15). Catalysed by protoporphyrinogen/coproporphyrinogen III oxidase: Ppox.
Step 8: Coproporphyrin III <=> Fe-coproporphyrin III. Fe-coproporphyrin III + 2 H+ <=> Coproporphyrin III + Fe2+ (R11329, EC 4.99.1.9). Catalysed by protoporphyrin/coproporphyrin ferrochelatase: FeCH.
Step 9: Fe-coproporphyrin III <=> Heme. Reaction R11522. No gene is listed for this step.

## Reaction sequence 73 (genes listed for only part of it)
Step 1: L-Tryptophan <=> L-Formylkynurenine. L-Tryptophan + Oxygen <=> L-Formylkynurenine (R00678, EC 1.13.11.11). Catalysed by tryptophan 2,3-dioxygenase: vermilion (114365962).
Step 2: L-Formylkynurenine <=> L-Kynurenine. L-Formylkynurenine + H2O <=> Formate + L-Kynurenine (R01959, EC 3.5.1.9). Catalysed by arylformamidase: 114355963.
Step 3: L-Kynurenine <=> 3-Hydroxy-L-kynurenine. Reaction R01960. No gene is listed for this step.
Step 4: 3-Hydroxy-L-kynurenine <=> 3-Hydroxyanthranilate. 3-Hydroxy-L-kynurenine + H2O <=> 3-Hydroxyanthranilate + L-Alanine (R02668, EC 3.7.1.3). Catalysed by kynureninase: Kynu (114350216).
Step 5: 3-Hydroxyanthranilate <=> 2-Amino-3-carboxymuconate semialdehyde. Reaction R02665. No gene is listed for this step.
Step 6: 2-Amino-3-carboxymuconate semialdehyde <=> Quinolinate. Quinolinate + H2O <=> 2-Amino-3-carboxymuconate semialdehyde (R04293). Non-enzymatic.
Step 7: Quinolinate <=> Nicotinate D-ribonucleotide. Reaction R03348. No gene is listed for this step.
Step 8: Nicotinate D-ribonucleotide <=> Deamino-NAD+. ATP + Nicotinate D-ribonucleotide <=> Diphosphate + Deamino-NAD+ (R03005, EC 2.7.7.1, 2.7.7.18). Catalysed by nicotinamide mononucleotide adenylyltransferase: Nmnat (114355399).
Step 9: Deamino-NAD+ <=> NAD+. ATP + Deamino-NAD+ + L-Glutamine + H2O <=> AMP + Diphosphate + NAD+ + L-Glutamate (R00257, EC 6.3.5.1). Catalysed by NAD+ synthase (glutamine-hydrolysing): Nadsyn (114365150).

## Reaction sequence 74 (genes listed for only part of it)
Step 1: L-Tyrosine <=> 3,4-Dihydroxy-L-phenylalanine. L-Tyrosine + Oxygen <=> 3,4-Dihydroxy-L-phenylalanine + H2O (R00731, EC 1.14.18.1). Catalysed by tyrosinase: 114359986, 114361886. Alternatively: Tetrahydrobiopterin + L-Tyrosine + Oxygen <=> 3,4-Dihydroxy-L-phenylalanine + Dihydrobiopterin + H2O (R01815, EC 1.14.16.2). Catalysed by tyrosine 3-monooxygenase: ple (114361187).
Step 2: 3,4-Dihydroxy-L-phenylalanine <=> Dopamine. 3,4-Dihydroxy-L-phenylalanine <=> Dopamine + CO2 (R02080, EC 4.1.1.28). Catalysed by aromatic-L-amino-acid/L-tryptophan decarboxylase: 114354521, 114354577.
Step 3: Dopamine <=> L-Noradrenaline. Dopamine + 2 Ascorbate + Oxygen <=> L-Noradrenaline + 2 Monodehydroascorbate + H2O (R02535, EC 1.14.17.1). Catalysed by dopamine beta-monooxygenase: Tbh (114350246).
Step 4: L-Noradrenaline <=> L-Adrenaline. Reaction R02533. No gene is listed for this step.

## Reaction sequence 75
Step 1: Octanoyl-[acp] <=> [Lipoyl-carrier protein E2]-N6-octanoyl-L-lysine. Octanoyl-[acp] + Lipoyl-carrier protein E2 <=> [Lipoyl-carrier protein E2]-N6-octanoyl-L-lysine + Acyl-carrier protein (R12427, EC 2.3.1.181). Catalysed by lipoyltransferase 1: Lipt1.
Step 2: [Lipoyl-carrier protein E2]-N6-octanoyl-L-lysine <=> Enzyme N6-(dihydrolipoyl)lysine. [Lipoyl-carrier protein E2]-N6-octanoyl-L-lysine + [Fe-S] cluster scaffold protein carrying a [4Fe-4S]2+ cluster + 2 S-Adenosyl-L-methionine + 2 Reduced [2Fe-2S] ferredoxin + 8 H+ <=> Enzyme N6-(dihydrolipoyl)lysine + [Fe-S] cluster scaffold protein + 2 Hydrogen sulfide + 4 Fe2+ + 2 L-Methionine + 2 5'-Deoxyadenosine + 2 Oxidized [2Fe-2S] ferredoxin (R12423, EC 2.8.1.8). Catalysed by lipoyl synthase: Las.
Step 3: From the substrate of step 1: Octanoyl-[acp] <=> [Glycine cleavage system H]-N6-octanoyl-L-lysine. Reaction R12428 (Lipt2), as in step 1 of reaction sequence 53.
Step 4: [Glycine cleavage system H]-N6-octanoyl-L-lysine <=> Dihydrolipoylprotein. Reaction R12424 (Las), as in step 2 of reaction sequence 53.

## Reaction sequence 76 (genes listed for only part of it)
Step 1: L-Tryptophan <=> 5-Hydroxy-L-tryptophan. Tetrahydrobiopterin + L-Tryptophan + Oxygen <=> 5-Hydroxy-L-tryptophan + Dihydrobiopterin + H2O (R01814, EC 1.14.16.4). Catalysed by tryptophan 5-monooxygenase: Trhn (114352766).
Step 2: 5-Hydroxy-L-tryptophan <=> Serotonin. 5-Hydroxy-L-tryptophan <=> Serotonin + CO2 (R02701, EC 4.1.1.28). Catalysed by aromatic-L-amino-acid/L-tryptophan decarboxylase: 114354521, 114354577.
Step 3: Serotonin <=> N-Acetylserotonin. Acetyl-CoA + Serotonin <=> CoA + N-Acetylserotonin (R02911, EC 2.3.1.87). Catalysed by arylalkylamine N-acetyltransferase: 114362544.
Step 4: N-Acetylserotonin <=> Melatonin. Reaction R03130. No gene is listed for this step.

## Reaction sequence 77 (genes listed for only part of it)
Step 1: Dermatan sulfate <=> (GalNAc)2 (GlcA)1 (LIdoA)1 (S)3. Reaction R07820. No gene is listed for this step.
Step 2: (GalNAc)2 (GlcA)1 (LIdoA)1 (S)3 <=> (GalNAc)2 (GlcA)1 (LIdoA)1 (S)2. G13041 + H2O <=> G13042 + Sulfate (R07821, EC 3.1.6.13). Catalysed by iduronate 2-sulfatase: Ids.
Step 3: (GalNAc)2 (GlcA)1 (LIdoA)1 (S)2 <=> (GalNAc)2 (GlcA)1 (S)2. Reaction R07822. No gene is listed for this step.
Step 4: (GalNAc)2 (GlcA)1 (S)2 <=> (GalNAc)2 (GlcA)1 (S)1. G12336 + H2O <=> G13043 + Sulfate (R07823, EC 3.1.6.12). Catalysed by arylsulfatase B: 114362497, 114363964, 114363965, 114363971, 114363974.
Step 5: (GalNAc)2 (GlcA)1 (S)1 <=> DWA-2. G13043 + H2O <=> DWA-2 + N-Acetylgalactosamine (R07824, EC 3.2.1.35). Catalysed by hyaluronoglucosaminidase: 114358255.

## Reaction sequence 78 (genes listed for only part of it)
Step 1: Keratan sulfate <=> (Gal)2 (GlcNAc)2 (S)3. Reaction R07805. No gene is listed for this step.
Step 2: (Gal)2 (GlcNAc)2 (S)3 <=> (Gal)2 (GlcNAc)2 (S)2. Reaction R07806. No gene is listed for this step.
Step 3: (Gal)2 (GlcNAc)2 (S)2 <=> (Gal)1 (GlcNAc)2 (S)2. Reaction R07807. No gene is listed for this step.
Step 4: (Gal)1 (GlcNAc)2 (S)2 <=> (Gal)1 (GlcNAc)2 (S)1. G13073 + H2O <=> G13074 + Sulfate (R07808, EC 3.1.6.14). Catalysed by N-acetylglucosamine-6-sulfatase: 114358784.
Step 5: (Gal)1 (GlcNAc)2 (S)1 <=> (Gal)1 (GlcNAc)1 (S)1. G13074 + H2O <=> G01391 + N-Acetyl-D-glucosamine (R07809, EC 3.2.1.52). Catalysed by hexosaminidase: Hexo1 (114358172), 114359949, GlcNAcase3 (114363715), 114365837.
  Alternative to steps 4-5: (Gal)1 (GlcNAc)2 (S)2 <=> (Gal)1 (GlcNAc)1 (S)1. G13073 + H2O <=> G01391 + N-Acetyl-D-glucosamine 6-sulfate (R07810, EC 3.2.1.52). Catalysed by hexosaminidase: Hexo1, 114359949, GlcNAcase3, 114365837.

## Reaction sequence 79 (genes listed for only part of it)
Step 1: D-Glucose 1-phosphate <=> UDP-glucose. Reaction R00289 (UGP), as in step 3 of reaction sequence 49.
Step 2: UDP-glucose <=> Amylose. UDP-glucose + Amylose <=> UDP + Amylose (R00292, EC 2.4.1.11). Catalysed by glycogen synthase: GlyS (114366287).
Step 3: From the substrate of step 1: D-Glucose 1-phosphate <=> ADP-glucose. Reaction R00948. No gene is listed for this step.
Step 4: ADP-glucose <=> Amylose. Reaction R02421. No gene is listed for this step.
Step 5: Amylose <=> Starch (R02110, EC 2.4.1.18). Catalysed by 1,4-alpha-glucan branching enzyme: AGBE (114360535).

## Reaction sequence 80 (genes listed for only part of it)
Step 1: UDP-N-acetyl-alpha-D-glucosamine <=> N-Acetyl-D-mannosamine. Reaction R00414. No gene is listed for this step.
Step 2: N-Acetyl-D-mannosamine <=> N-Acetyl-D-mannosamine 6-phosphate. Reaction R02705. No gene is listed for this step.
Step 3: N-Acetyl-D-mannosamine 6-phosphate <=> N-Acetylneuraminate 9-phosphate. N-Acetylneuraminate 9-phosphate + Orthophosphate <=> N-Acetyl-D-mannosamine 6-phosphate + Phosphoenolpyruvate + H2O (R04435, EC 2.5.1.56, 2.5.1.57). Catalysed by sialic acid synthase: NANS (114364386).
Step 4: N-Acetylneuraminate 9-phosphate <=> N-Acetylneuraminate. N-Acetylneuraminate 9-phosphate + H2O <=> N-Acetylneuraminate + Orthophosphate (R01805, EC 3.1.3.29). Catalysed by N-acylneuraminate-9-phosphatase: 114363507.
Step 5: N-Acetylneuraminate <=> CMP-N-acetylneuraminate. CTP + N-Acetylneuraminate <=> Diphosphate + CMP-N-acetylneuraminate (R01117, EC 2.7.7.43). Catalysed by N-acylneuraminate/3-deoxy-D-glycero-D-galacto-nononate cytidylyltransferase: 114363071.
Step 6: CMP-N-acetylneuraminate <=> CMP-N-glycoloylneuraminate. Reaction R01115. No gene is listed for this step.

## Reaction sequence 81 (genes listed for only part of it)
Step 1: (Gal)2 (GlcA)1 (Xyl)1 (Ser)1 <=> (Gal)2 (GalNAc)1 (GlcA)1 (Xyl)1 (Ser)1. Reaction R05929. No gene is listed for this step.
Step 2: (Gal)2 (GalNAc)1 (GlcA)1 (Xyl)1 (Ser)1 <=> (Gal)2 (GalNAc)1 (GlcA)2 (Xyl)1 (Ser)1. UDP-D-glucuronate + G00158 <=> UDP + G00159 (R05931, EC 2.4.1.226). Catalysed by chondroitin polymerizing factor: Chpf (114359689); chondroitin sulfate synthase: Chsy (114366157).
Step 3: (Gal)2 (GalNAc)1 (GlcA)2 (Xyl)1 (Ser)1 <=> (Gal)2 (GalNAc)2 (GlcA)2 (Xyl)1 (Ser)1. UDP-N-acetyl-D-galactosamine + G00159 <=> UDP + G00160 (R05932, EC 2.4.1.175). Catalysed by chondroitin polymerizing factor: Chpf; chondroitin sulfate synthase: Chsy.

## Reaction sequence 82 (genes listed for only part of it)
Step 1: Phosphatidate <=> CDP-diacylglycerol. CTP + Phosphatidate <=> Diphosphate + CDP-diacylglycerol (R01799, EC 2.7.7.41). Catalysed by phosphatidate cytidylyltransferase: Cds (114357606).
Step 2: CDP-diacylglycerol <=> Phosphatidylserine. Reaction R01800. No gene is listed for this step.
Step 3: Phosphatidylserine <=> Phosphatidylethanolamine. Phosphatidylserine <=> Phosphatidylethanolamine + CO2 (R02055, EC 4.1.1.65). Catalysed by phosphatidylserine decarboxylase: Pisd (114359310).

## Further reactions
  (25R)-3alpha,7alpha,12alpha-Trihydroxy-5beta-cholestan-26-oyl-CoA <=> (25S)-3alpha,7alpha,12alpha-Trihydroxy-5beta-cholestan-26-oyl-CoA (R08734, EC 5.1.99.4). Catalysed by alpha-methylacyl-CoA racemase: Amacr (114363936).
  (25R)-3alpha,7alpha-Dihydroxy-5beta-cholestanoyl-CoA <=> (25S)-3alpha,7alpha-Dihydroxy-5beta-cholestanoyl-CoA (R08739, EC 5.1.99.4). Catalysed by alpha-methylacyl-CoA racemase: Amacr.
  24-Ethylidenelophenol <=> 4alpha-Carboxy-stigmasta-7,24(24(1))-dien-3beta-ol. 24-Ethylidenelophenol + 6 Ferrocytochrome b5 + 3 Oxygen + 6 H+ <=> 4alpha-Carboxy-stigmasta-7,24(24(1))-dien-3beta-ol + 6 Ferricytochrome b5 + 4 H2O (R12379, EC 1.14.18.11). Catalysed by plant 4alpha-monomethylsterol monooxygenase: 114362392.
  Isofucosterol <=> beta-Sitosterol. Isofucosterol + NADPH + H+ <=> beta-Sitosterol + NADP+ (R07488, EC 1.3.1.-). Catalysed by Delta24-sterol reductase: 114352321, 114353545.
  24-Methylenelophenol <=> 3beta-Hydroxyergosta-7,24(24(1))-dien-4alpha-carboxylate. 24-Methylenelophenol + 6 Ferrocytochrome b5 + 3 Oxygen + 6 H+ <=> 3beta-Hydroxyergosta-7,24(24(1))-dien-4alpha-carboxylate + 6 Ferricytochrome b5 + 4 H2O (R12378, EC 1.14.18.11). Catalysed by plant 4alpha-monomethylsterol monooxygenase: 114362392.
  24-Methylenecholesterol <=> Campesterol. 24-Methylenecholesterol + NADPH + H+ <=> Campesterol + NADP+ (R07493, EC 1.3.1.-). Catalysed by Delta24-sterol reductase: 114352321, 114353545.
  4,4-Dimethyl-5alpha-cholesta-8,14,24-trien-3beta-ol <=> 14-Demethyllanosterol. 14-Demethyllanosterol + NADP+ <=> 4,4-Dimethyl-5alpha-cholesta-8,14,24-trien-3beta-ol + NADPH + H+ (R05639, EC 1.3.1.70). Catalysed by Delta14-sterol reductase (lamin-B receptor): LBR (114360484).
  Zymosterol <=> 5alpha-Cholest-8-en-3beta-ol. Zymosterol + NADPH + H+ <=> 5alpha-Cholest-8-en-3beta-ol + NADP+ (R07498, EC 1.3.1.72). Catalysed by Delta24-sterol reductase: 114352321, 114353545.
  OPC8-CoA <=> trans-2-Enoyl-OPC8-CoA. OPC8-CoA + FAD <=> trans-2-Enoyl-OPC8-CoA + FADH2 (R07888, EC 1.3.3.6). Catalysed by acyl-CoA oxidase: 114349921, 114349922, 114349925, 114349927, 114354411, 114356707, 114356745, Acox3.
  OPC6-CoA <=> trans-2-Enoyl-OPC6-CoA. OPC6-CoA + FAD <=> trans-2-Enoyl-OPC6-CoA + FADH2 (R07892, EC 1.3.3.6). Catalysed by acyl-CoA oxidase: 114349921, 114349922, 114349925, 114349927, 114354411, 114356707, 114356745, Acox3.
  OPC4-CoA <=> trans-2-Enoyl-OPC4-CoA. OPC4-CoA + FAD <=> trans-2-Enoyl-OPC4-CoA + FADH2 (R07896, EC 1.3.3.6). Catalysed by acyl-CoA oxidase: 114349921, 114349922, 114349925, 114349927, 114354411, 114356707, 114356745, Acox3.
  4-Coumarate <=> p-Coumaroyl-CoA. ATP + 4-Coumarate + CoA <=> AMP + Diphosphate + p-Coumaroyl-CoA (R01616, EC 6.2.1.12). Catalysed by 4-coumarate--CoA ligase: 114349802, 114349803, 114360658, 114361496.
  Pyruvate <=> Oxaloacetate. ATP + Pyruvate + HCO3- <=> ADP + Orthophosphate + Oxaloacetate (R00344, EC 6.4.1.1). Catalysed by pyruvate carboxylase: 114353952.
  Citrate <=> Acetyl-CoA. ATP + Citrate + CoA <=> ADP + Orthophosphate + Acetyl-CoA + Oxaloacetate (R00352, EC 2.3.3.8). Catalysed by ATP citrate (pro-S)-lyase: ATPCL (114353856).
  2-Oxoglutarate <=> L-Glutamate. L-Glutamate + NADP+ + H2O <=> 2-Oxoglutarate + Ammonia + NADPH + H+ (R00248, EC 1.4.1.3). Catalysed by glutamate dehydrogenase (NAD(P)+): 114357150, Gdh (114364670).
  D-Erythrose 4-phosphate + Glycerone phosphate <=> Sedoheptulose 1,7-bisphosphate. Sedoheptulose 1,7-bisphosphate <=> Glycerone phosphate + D-Erythrose 4-phosphate (R01829, EC 4.1.2.13). Catalysed by fructose-bisphosphate aldolase, class I: 114358611, 114366092, 114366093.
  3-Methyl-2-oxobutanoic acid <=> L-Valine. L-Valine + 2-Oxoglutarate <=> 3-Methyl-2-oxobutanoic acid + L-Glutamate (R01214, EC 2.6.1.42). Catalysed by branched-chain amino acid aminotransferase: Bcat.
  (S)-3-Methyl-2-oxopentanoic acid <=> L-Isoleucine. L-Isoleucine + 2-Oxoglutarate <=> (S)-3-Methyl-2-oxopentanoic acid + L-Glutamate (R02199, EC 2.6.1.42). Catalysed by branched-chain amino acid aminotransferase: Bcat.
  Dolichyl phosphate D-mannose + [Protein]-L-serine <=> (Man)1 (Ser/Thr)1. Dolichyl phosphate D-mannose + [Protein]-L-serine <=> Dolichyl phosphate + G13027 (R07620, EC 2.4.1.109). Catalysed by dolichyl-phosphate-mannose-protein mannosyltransferase: rt (114363943), twisted (114364744).
  (GalNAc)1 (GlcNAc)1 (Man)1 (Rib-ol)1 (P)2 (Ser/Thr)1 <=> (GalNAc)1 (GlcNAc)1 (Man)1 (Rib-ol)2 (P)3 (Ser/Thr)1. G13093 + CDP-ribitol <=> G13094 + CMP (R12295, EC 2.7.8.-). Catalysed by fukutin-related protein: 114364822.
  (GalNAc)1 (GlcNAc)1 (Man)1 (Rib-ol)2 (Xyl)1 (P)3 (Ser/Thr)1 <=> (GalNAc)1 (GlcA)1 (GlcNAc)1 (Man)1 (Rib-ol)2 (Xyl)1 (P)3 (Ser/Thr)1. G13095 + UDP-D-glucuronate <=> G13096 + UDP (R12296, EC 2.4.1.-). Catalysed by beta-1,4-glucuronyltransferase 1: 114354769.
  (GalNAc)1 (GlcA)1 (GlcNAc)1 (Man)1 (Rib-ol)2 (Xyl)1 (P)3 (Ser/Thr)1 <=> (GalNAc)1 (GlcA)1 (GlcNAc)1 (Man)1 (Rib-ol)2 (Xyl)2 (P)3 (Ser/Thr)1. G13096 + UDP-D-xylose <=> G13097 + UDP (R12297, EC 2.4.2.-). Catalysed by glycosyltransferase-like protein LARGE: 114361844.
  (GalNAc)1 (GlcA)1 (GlcNAc)1 (Man)1 (Rib-ol)2 (Xyl)2 (P)3 (Ser/Thr)1 <=> (GalNAc)1 (GlcA)2 (GlcNAc)1 (Man)1 (Rib-ol)2 (Xyl)2 (P)3 (Ser/Thr)1. G13097 + UDP-D-glucuronate <=> G13098 + UDP (R12298, EC 2.4.1.-). Catalysed by glycosyltransferase-like protein LARGE: 114361844.
  D-Glycerate <=> 2-Phospho-D-glycerate. D-Glycerate + ATP <=> 2-Phospho-D-glycerate + ADP (R08572, EC 2.7.1.165). Catalysed by glycerate 2-kinase: 114363754.
  Malonyl-[acp] methyl ester <=> 3-Ketoglutaryl-[acp] methyl ester. Malonyl-[acp] methyl ester + Malonyl-[acyl-carrier protein] <=> 3-Ketoglutaryl-[acp] methyl ester + CO2 + Acyl-carrier protein (R10115, EC 2.3.1.179). Catalysed by 3-oxoacyl-[acyl-carrier-protein] synthase II: 114355019.
  Glutaryl-[acp] methyl ester <=> 3-Ketopimeloyl-[acp] methyl ester. Glutaryl-[acp] methyl ester + Malonyl-[acyl-carrier protein] <=> 3-Ketopimeloyl-[acp] methyl ester + CO2 + Acyl-carrier protein (R10119, EC 2.3.1.179). Catalysed by 3-oxoacyl-[acyl-carrier-protein] synthase II: 114355019.
  Uridine <=> alpha-D-Ribose 1-phosphate. Uridine + Orthophosphate <=> Uracil + alpha-D-Ribose 1-phosphate (R01876, EC 2.4.2.3). Catalysed by uridine phosphorylase: 114350528, 114355473.
  Riboflavin <=> FMN. ATP + Riboflavin <=> ADP + FMN (R00549, EC 2.7.1.26). Catalysed by riboflavin kinase: Rfk (114364629).
  FMN <=> FAD. ATP + FMN <=> Diphosphate + FAD (R00161, EC 2.7.7.2). Catalysed by FAD synthetase: 114353514.
  5-Methoxy-2-methyl-3-(all-trans-polyprenyl)benzene-1,4-diol <=> 3-Demethylubiquinol. 5-Methoxy-2-methyl-3-(all-trans-polyprenyl)benzene-1,4-diol + Reduced acceptor + Oxygen <=> 3-Demethylubiquinol + Acceptor + H2O (R12067, EC 1.14.99.60). Catalysed by 3-demethoxyubiquinol 3-hydroxylase: Coq7.
  L-Cystathionine <=> L-Homocysteine. L-Cystathionine + H2O <=> L-Homocysteine + Ammonia + Pyruvate (R01286, EC 4.4.1.13). Catalysed by kynurenine---oxoglutarate transaminase / cysteine-S-conjugate beta-lyase / glutamine---phenylpyruvate transaminase: Kyat (114356796).
  (GlcNAc)3 (Man)5 (Asn)1 <=> (GlcNAc)3 (Man)3 (Asn)1. G00013 + 2 H2O <=> G00014 + 2 alpha-D-Mannose (R05984, EC 3.2.1.114). Catalysed by alpha-mannosidase II: alpha-Man-IIa (114356108).
  (GlcNAc)3 (Man)3 (Asn)1 <=> (GlcNAc)4 (Man)3 (Asn)1. UDP-N-acetyl-D-glucosamine + G00014 <=> UDP + G00015 (R05985, EC 2.4.1.143). Catalysed by alpha-1,6-mannosyl-glycoprotein beta-1,2-N-acetylglucosaminyltransferase: Mgat2 (114356381), 114356809, 114360856.
  (GlcNAc)4 (Man)3 (Asn)1 <=> (GlcNAc)5 (Man)3 (Asn)1. UDP-N-acetyl-D-glucosamine + G00015 <=> UDP + G00020 (R05987, EC 2.4.1.145). Catalysed by alpha-1,3-mannosylglycoprotein beta-1,4-N-acetylglucosaminyltransferase A/B: 114365831, 114365833.
  (GlcNAc)4 (Man)3 (Asn)1 <=> Core fucose. GDP-L-fucose + G00015 <=> GDP + Core fucose (R05988, EC 2.4.1.68). Catalysed by glycoprotein 6-alpha-L-fucosyltransferase: FucT6 (114357132).
  5-Carboxy-2-pentenoyl-CoA <=> (3S)-3-Hydroxyadipyl-CoA. 5-Carboxy-2-pentenoyl-CoA + H2O <=> (3S)-3-Hydroxyadipyl-CoA (R06942, EC 4.2.1.17). Catalysed by enoyl-CoA hydratase: Echs1; enoyl-CoA hydratase / long-chain 3-hydroxyacyl-CoA dehydrogenase: Mtpalpha.
  (3S)-3-Hydroxyadipyl-CoA <=> 3-Oxoadipyl-CoA. (3S)-3-Hydroxyadipyl-CoA + NAD+ <=> 3-Oxoadipyl-CoA + NADH + H+ (R06941, EC 1.1.1.35). Catalysed by 3-hydroxyacyl-CoA dehydrogenase: 3HCD, 114361529.
  D-Fructose 6-phosphate <=> D-Mannose 6-phosphate. D-Mannose 6-phosphate <=> D-Fructose 6-phosphate (R00772, EC 5.3.1.8). Catalysed by mannose-6-phosphate isomerase: Mpi (114360202).
  Oxaloacetate <=> L-Aspartate. L-Aspartate + 2-Oxoglutarate <=> Oxaloacetate + L-Glutamate (R00355, EC 2.6.1.1). Catalysed by aspartate aminotransferase, cytoplasmic: Got1; aspartate aminotransferase, mitochondrial: Got2.
  Pyruvate <=> L-Alanine. L-Alanine + 2-Oxoglutarate <=> Pyruvate + L-Glutamate (R00258, EC 2.6.1.2). Catalysed by alanine transaminase: 114354028, 114354039, 114364172.
  Glycine <=> 5-Aminolevulinate. Succinyl-CoA + Glycine <=> 5-Aminolevulinate + CoA + CO2 (R00830, EC 2.3.1.37). Catalysed by 5-aminolevulinate synthase: Alas (114365503).
  7,8-Dihydroneopterin 3'-triphosphate <=> 6-Carboxy-5,6,7,8-tetrahydropterin. 7,8-Dihydroneopterin 3'-triphosphate + H2O <=> 6-Carboxy-5,6,7,8-tetrahydropterin + Acetaldehyde + Triphosphate (R09959, EC 4.1.2.50). Catalysed by 6-pyruvoyltetrahydropterin/6-carboxytetrahydropterin synthase: purple (114351685).
  Acetate <=> Acetyl-CoA. ATP + Acetate + CoA <=> AMP + Diphosphate + Acetyl-CoA (R00235, EC 6.2.1.1). Catalysed by acetyl-CoA synthetase: AcCoAS (114354258).
  L-Gulonate <=> L-Gulono-1,4-lactone. L-Gulono-1,4-lactone + H2O <=> L-Gulonate (R02933, EC 3.1.1.17). Catalysed by gluconolactonase: 114356474, 114359386, 114363737.
  5,10-Methylenetetrahydrofolate <=> 5-Methyltetrahydrofolate. 5-Methyltetrahydrofolate + NAD+ <=> 5,10-Methylenetetrahydrofolate + NADH + H+ (R07168, EC 1.5.1.20). Catalysed by methylenetetrahydrofolate reductase [NAD(P)H]: 114363095.
  2-Oxo-3-hydroxy-4-phosphobutanoate <=> O-Phospho-4-hydroxy-L-threonine. O-Phospho-4-hydroxy-L-threonine + 2-Oxoglutarate <=> 2-Oxo-3-hydroxy-4-phosphobutanoate + L-Glutamate (R05085, EC 2.6.1.52). Catalysed by phosphoserine aminotransferase: Psat1.
  Pyridoxine phosphate <=> Pyridoxal phosphate. Pyridoxine phosphate + Oxygen <=> Hydrogen peroxide + Pyridoxal phosphate (R00278, EC 1.4.3.5). Catalysed by pyridoxamine 5'-phosphate oxidase: Pnpo (114362347).
  Thiamin monophosphate <=> Thiamine. Thiamin monophosphate + H2O <=> Thiamine + Orthophosphate (R02135, EC 3.1.3.1, 3.1.3.2). Catalysed by alkaline phosphatase: 114352782, 114355041, 114355045, 114355362, 114356329, 114362708, 114362709, 114362710; low molecular weight phosphotyrosine protein phosphatase: 114353639.
  Thiamine <=> Thiamin diphosphate. ATP + Thiamine <=> AMP + Thiamin diphosphate (R00619, EC 2.7.6.2). Catalysed by thiamine pyrophosphokinase: 114365196.
  L-Tryptophan <=> Tryptamine. L-Tryptophan <=> Tryptamine + CO2 (R00685, EC 4.1.1.105, 4.1.1.28). Catalysed by aromatic-L-amino-acid/L-tryptophan decarboxylase: 114354521, 114354577.
  [Protein]-L-serine + UDP-N-acetyl-D-galactosamine <=> Tn antigen. UDP-N-acetyl-D-galactosamine + [Protein]-L-serine <=> UDP + Tn antigen (R05907, EC 2.4.1.41). Catalysed by polypeptide N-acetylgalactosaminyltransferase: Pgant7 (114350353), 114350968, Pgant9 (114350986), 114352109, 114352559, 114355280, Pgant5 (114362646), 114365042, 114365543.
  Tn antigen <=> Thomsen-Friedenreich antigen. UDP-D-galactose + Tn antigen <=> UDP + Thomsen-Friedenreich antigen (R05908, EC 2.4.1.122). Catalysed by glycoprotein-N-acetylgalactosamine 3-beta-galactosyltransferase: 114355105, 114355107.
  L-Threonine <=> 2-Oxobutanoate. L-Threonine <=> 2-Oxobutanoate + Ammonia (R00996, EC 4.3.1.19). Catalysed by threonine dehydratase: 114364520, 114364522, 114364523, 114364526, 114364549, 114364559.
  L-Cystathionine <=> L-Cysteine. L-Cystathionine + H2O <=> L-Cysteine + Ammonia + 2-Oxobutanoate (R01001, EC 4.4.1.1). Catalysed by cystathionine gamma-lyase: Cth (114351744).
  7,8-Dihydroneopterin 3'-triphosphate <=> 6-Pyruvoyltetrahydropterin. 7,8-Dihydroneopterin 3'-triphosphate <=> 6-Pyruvoyltetrahydropterin + Triphosphate (R04286, EC 4.2.3.12). Catalysed by 6-pyruvoyltetrahydropterin/6-carboxytetrahydropterin synthase: purple.
  L-Tyrosine <=> Tyramine. L-Tyrosine <=> Tyramine + CO2 (R00736, EC 4.1.1.28). Catalysed by aromatic-L-amino-acid/L-tryptophan decarboxylase: 114354521, 114354577.
  Ammonia <=> L-Glutamine. ATP + L-Glutamate + Ammonia <=> ADP + Orthophosphate + L-Glutamine (R00253, EC 6.3.1.2). Catalysed by glutamine synthetase: 114354923, 114354925, 114361785, 114363380.
  (2R)-3-Sulfolactate <=> 3-Sulfopyruvate. (2R)-3-Sulfolactate + NAD+ <=> 3-Sulfopyruvate + NADH + H+ (R07136, EC 1.1.1.37). Catalysed by malate dehydrogenase: Mdh1; malate dehydrogenase: Mdh2, 114352537, 114352942, 114353110, 114361275, 114362345, 114362360, 114362774.
  N-Acetylornithine <=> L-Ornithine. N-Acetylornithine + H2O <=> Acetate + L-Ornithine (R00669, EC 3.5.1.14). Catalysed by aminoacylase: 114354272, 114358927, 114359563, 114364278.
  L-Aspartate <=> beta-Alanine. L-Aspartate <=> beta-Alanine + CO2 (R00489, EC 4.1.1.11, 4.1.1.15). Catalysed by glutamate decarboxylase: 114349962, Gad1; sulfinoalanine decarboxylase / aspartate 1-decarboxylase: black (114365621).
  Acetoacetate <=> (R)-3-Hydroxybutanoate. (R)-3-Hydroxybutanoate + NAD+ <=> Acetoacetate + NADH + H+ (R01361, EC 1.1.1.30). Catalysed by 3-hydroxybutyrate dehydrogenase: 114350082, sro (114358597), 114364319.
  L-Serine <=> Pyruvate. L-Serine <=> Pyruvate + Ammonia (R00220, EC 4.3.1.19). Catalysed by threonine dehydratase: 114364520, 114364522, 114364523, 114364526, 114364549, 114364559.
  Spermine <=> 3-Aminopropanal. Spermine + Oxygen + H2O <=> Spermidine + 3-Aminopropanal + Hydrogen peroxide (R09076, EC 1.5.3.16). Catalysed by spermine oxidase: 114364143, 114366412.
  3-Aminopropanal <=> beta-Alanine. 3-Aminopropanal + NAD+ + H2O <=> beta-Alanine + NADH + H+ (R00904, EC 1.2.1.3, 1.2.1.5). Catalysed by aldehyde dehydrogenase (NAD+): Aldh, 114357983, 114357984; aldehyde dehydrogenase (NAD(P)+): 114350996; aldehyde dehydrogenase family 7 member A1: Aldh7A1.
  N-Acetyl-alpha-D-galactosamine 1-phosphate <=> UDP-N-acetyl-D-galactosamine. UTP + N-Acetyl-alpha-D-galactosamine 1-phosphate <=> Diphosphate + UDP-N-acetyl-D-galactosamine (R10183, EC 2.7.7.83). Catalysed by UDP-N-acetylglucosamine/UDP-N-acetylgalactosamine diphosphorylase: mmy.

This pathway is Metabolic pathways - Ostrinia furnacalis (Asian corn borer).
KEGG pathway ofu01100
